One subsystem of AGORA2 Helicobacter pylori Hp P 11b, a genome-scale metabolic model of Helicobacter pylori Hp P 11b, version 2.01: 9 reactions and 11 genes.
Reactions are grouped by the subsystem they have in other AGORA2 strains.

reaction | equation | compartment | EC | gene rule | PMID
Carbamoyl-Phosphate Synthase (Glutamine-Hydrolysing) | 2 ATP + L-glutamine + H2O + Bicarbonate -> 2 ADP + Carbamoyl phosphate + L-glutamate + 2 H+ + phosphate | cytoplasm | 6.3.5.5 | 992106.3.1114_1.peg or 992106.3.1383_4.peg | -
aspartate carbamoyltransferase | L-aspartate + Carbamoyl phosphate -> N-Carbamoyl-L-aspartate + H+ + phosphate | cytoplasm | 2.1.3.2 | 992106.3.471_5.peg | -
Dihydroorotase | (S)-dihydroorotate + H2O <-> N-Carbamoyl-L-aspartate + H+ | cytoplasm | 3.5.2.3 | 992106.3.674_6.peg | -
CTP Synthase (Glutamine) | ATP + L-glutamine + H2O + UTP -> ADP + CTP + L-glutamate + 2 H+ + phosphate | cytoplasm | 6.3.4.2 | 992106.3.453_19.peg | -
dihydoorotic acid dehydrogenase (quinone8) | (S)-dihydroorotate + Ubiquinone-8 -> Orotate + Ubiquinol-8 | cytoplasm | 1.3.5.2 | 992106.3.544_7.peg | -
Orotidine-5-phosphate pyrophosphate phosphoribosyltransferase | Orotate + 5-Phospho-alpha-D-ribose 1-diphosphate -> Orotidine 5-phosphate + Diphosphate | cytoplasm | 2.4.2.10 | 992106.3.1677_13.peg | -
Orotidine-5-Phosphate Decarboxylase | H+ + Orotidine 5-phosphate -> CO2 + UMP | cytoplasm | 4.1.1.23 | 992106.3.90_14.peg | -
dihydroorotic acid (menaquinone-8) | (S)-dihydroorotate + Menaquinone 8 -> Menaquinol 8 + Orotate | cytoplasm | 1.3.5.2 | 992106.3.544_7.peg | -
yUMP synthetase | alpha-D-Ribose 5-phosphate + uracil <-> H2O + Pseudouridine 5-phosphate | cytoplasm | 4.2.1.70 | (AYS50_RS03840 and unknown genes and AYS50_RS07005 and unknown genes and AYS50_RS04565) | -

Genes: 992106.3.471_5.peg, 992106.3.1114_1.peg, 992106.3.1383_4.peg, 992106.3.453_19.peg, 992106.3.544_7.peg, 992106.3.674_6.peg, 992106.3.90_14.peg, 992106.3.1677_13.peg, AYS50_RS03840, AYS50_RS07005, AYS50_RS04565

Subsystem: Pyrimidine synthesis